156976.3 (emmamglass/ProbioticsAndWomensHealth): Biotin metabolism
Organism: Corynebacterium riegelii
5 reactions and 5 genes.
The model file names no subsystems; reactions are grouped by the subsystem or pathway that their identifiers have in BiGG, VMH, KEGG or MetaCyc, so a group may be only a fragment of its pathway.
The model names genes by KEGG entries, such as tni:TVNIR_0192. These are probably homologs, not this organism's own genes.

1. S-Adenosyl-L-Methionine:Malonyl-Coa O-Methyltransferase, EC 2.1.1.197
   S-Adenosyl-L-methionine + Malonyl-CoA <-> Malonyl-CoA methyl ester + S-Adenosyl-homocysteine  (cytosol)
   Genes: tni:TVNIR_0192

2. 7,8-diaminonanoate transaminase, EC 2.6.1.62
   8-Amino-7-oxononanoate + S-Adenosyl-L-methionine <-> 7-8-Diaminononanoate + S-Adenosyl-4-methylthio-2-oxobutanoate  (cytosol)
   Genes: cuv:CUREI_04000

3. 7,8-Diaminononanoate:carbon-dioxide cyclo-ligase, EC 6.3.3.3
   ATP + CO2 + 7-8-Diaminononanoate -> Dethiobiotin + ADP + Phosphate + 3 H+  (cytosol)
   Genes: cuv:CUREI_04005 or sgl:SG1466

4. Biotin:CoA ligase (AMP-forming), EC 6.2.1.11, 6.3.4.10, 6.3.4.11
   BIOT + ATP -> Biotinyl-5-AMP + PPi  (cytosol)
   Genes: cgv:CGLAU_02725

5. Biotinyl-5'-AMP:apo-[carboxylase] ligase (AMP-forming), EC 6.3.4.10, 6.3.4.11, 6.3.4.15
   Apo-[carboxylase] + Biotinyl-5-AMP <-> AMP + 2 H+ + Holo-[carboxylase]  (cytosol)
   Genes: cgv:CGLAU_02725